formylTHF biosynthesis I in an organism or community that the file does not name
Subsystem of Oxford Tomato Core Model (ljs1002/Shameer-et-al-Productivity-potential-of-CAM), a genome-scale metabolic model of an organism or community that the file does not name. It holds 10 reactions and 17 genes.

- Tetrahydrofolate + L-Serine <=> Glycine + H2O + METHYLENE-THF in the mitochondrion. GLYOHMETRANS-RXN:NIL (EC 2.1.2.1), encoded by (SOLYC12G095930.1) or (SOLYC12G098490.1) or (SOLYC05G053810.2) or (SOLYC04G076790.2) or (SOLYC01G104000.2) or (SOLYC08G065490.2) or (SOLYC02G091560.2).
- NAD + Tetrahydrofolate + Glycine => CARBON-DIOXIDE + NH3 + NADH + METHYLENE-THF in the mitochondrion. GCVMULTI-RXN:NIL, no gene assigned.
- 5-METHYL-THF + HOMO-CYS => Tetrahydrofolate + L-Methionine in the plastid. HOMOCYSMETB12-RXN:5-methyltetrahydrofolate--homocysteine S-methyltransferase (EC 2.1.1.13), encoded by (SOLYC01G009180.2) or (SOLYC10G081510.1).
- L-Serine + Tetrahydrofolate <=> H2O + METHYLENE-THF + Glycine in the plastid. GLYOHMETRANS-RXN:NIL (EC 2.1.2.1), encoded by (SOLYC12G095930.1) or (SOLYC12G098490.1) or (SOLYC05G053810.2) or (SOLYC04G076790.2) or (SOLYC01G104000.2) or (SOLYC08G065490.2) or (SOLYC02G091560.2).
- 10-FORMYL-THF + H2O => Tetrahydrofolate + H+ + Formate in the plastid. FORMYLTHFDEFORMYL-RXN:Formyltetrahydrofolate deformylase (EC 3.5.1.10), encoded by (SOLYC02G091290.2) or (SOLYC06G060770.2) or (SOLYC08G078490.2).
- Tetrahydrofolate + L-Serine <=> H2O + METHYLENE-THF + Glycine in the cytoplasm. GLYOHMETRANS-RXN:NIL (EC 2.1.2.1), encoded by (SOLYC12G095930.1) or (SOLYC12G098490.1) or (SOLYC05G053810.2) or (SOLYC04G076790.2) or (SOLYC01G104000.2) or (SOLYC08G065490.2) or (SOLYC02G091560.2).
- NADH + METHYLENE-THF + H+ => 5-METHYL-THF + NAD in the cytoplasm. 1.5.1.20-RXN:Methylenetetrahydrofolate reductase (NADPH), encoded by (SOLYC11G008870.1) or (SOLYC05G055730.2).
- HOMO-CYS + 5-METHYL-THF => L-Methionine + Tetrahydrofolate in the cytoplasm. HOMOCYSMETB12-RXN:5-methyltetrahydrofolate--homocysteine S-methyltransferase (EC 2.1.1.13), encoded by (SOLYC01G009180.2) or (SOLYC10G081510.1).
- NADP + METHYLENE-THF => NADPH + 5-10-METHENYL-THF in the cytoplasm. METHYLENETHFDEHYDROG-NADP-RXN:Methylenetetrahydrofolate dehydrogenase (NADP+) (EC 1.5.1.5), encoded by (SOLYC10G080970.1) or (SOLYC08G048240.2) or (SOLYC01G094280.2).
- H2O + 5-10-METHENYL-THF => 10-FORMYL-THF + H+ in the cytoplasm. METHENYLTHFCYCLOHYDRO-RXN:Methenyltetrahydrofolate cyclohydrolase (EC 3.5.4.9), encoded by (SOLYC10G080970.1) or (SOLYC08G048240.2) or (SOLYC01G094280.2).

Genes: SOLYC12G095930.1, SOLYC12G098490.1, SOLYC05G053810.2, SOLYC04G076790.2, SOLYC01G104000.2, SOLYC08G065490.2, SOLYC02G091560.2, SOLYC11G008870.1, SOLYC05G055730.2, SOLYC01G009180.2, SOLYC10G081510.1, SOLYC10G080970.1, SOLYC08G048240.2, SOLYC01G094280.2, SOLYC02G091290.2, SOLYC06G060770.2, SOLYC08G078490.2